Pentose phosphate pathway - Thalassospira sp. A40-3
KEGG pathway thai00030
Organism: Thalassospira sp. A40-3 (Prokaryotes > Bacteria > Alphaproteobacteria > Thalassospira)
Genes are placed on KEGG's reference pathway by orthology. The organism may not use every step.
Only part of this genome's gene assignments is listed here.
Class: Metabolism > Carbohydrate metabolism

Pentose phosphate pathway, non-oxidative phase, fructose-6P => ribose-5P (module M00007, complete in this genome)
(1) D-Fructose 6-phosphate + D-Glyceraldehyde 3-phosphate <=> D-Erythrose 4-phosphate + D-Xylulose 5-phosphate (R01067, EC 2.2.1.1). Catalysed by transketolase: tkt (IT893_11250).
(2) D-Erythrose 4-phosphate + D-Fructose 6-phosphate <=> Sedoheptulose 7-phosphate + D-Glyceraldehyde 3-phosphate. Sedoheptulose 7-phosphate + D-Glyceraldehyde 3-phosphate <=> D-Erythrose 4-phosphate + D-Fructose 6-phosphate (R08575, EC 2.2.1.2). Catalysed by transaldolase: fsa (IT893_01285).
(3) Sedoheptulose 7-phosphate + D-Glyceraldehyde 3-phosphate <=> D-Ribose 5-phosphate + D-Xylulose 5-phosphate (R01641, EC 2.2.1.1). Catalysed by transketolase: tkt.
(4) D-Xylulose 5-phosphate <=> D-Ribulose 5-phosphate. D-Ribulose 5-phosphate <=> D-Xylulose 5-phosphate (R01529, EC 5.1.3.1). Catalysed by ribulose-phosphate 3-epimerase: IT893_18350.
(5) D-Ribulose 5-phosphate <=> D-Ribose 5-phosphate. D-Ribose 5-phosphate <=> D-Ribulose 5-phosphate (R01056, EC 5.3.1.6). Catalysed by ribose 5-phosphate isomerase B: rpiB (IT893_08345).

Entner-Doudoroff pathway, glucose-6P => glyceraldehyde-3P + pyruvate (module M00008, complete in this genome)
(1) beta-D-Glucose 6-phosphate => D-Glucono-1,5-lactone 6-phosphate. beta-D-Glucose 6-phosphate + NADP+ <=> D-Glucono-1,5-lactone 6-phosphate + NADPH + H+ (R02736, EC 1.1.1.363, 1.1.1.49). Catalysed by glucose-6-phosphate 1-dehydrogenase: zwf (IT893_12565).
(2) D-Glucono-1,5-lactone 6-phosphate => 6-Phospho-D-gluconate. D-Glucono-1,5-lactone 6-phosphate + H2O <=> 6-Phospho-D-gluconate (R02035, EC 3.1.1.31). Catalysed by 6-phosphogluconolactonase: pgl (IT893_12560).
(3) 6-Phospho-D-gluconate => 2-Dehydro-3-deoxy-6-phospho-D-gluconate. 6-Phospho-D-gluconate <=> 2-Dehydro-3-deoxy-6-phospho-D-gluconate + H2O (R02036, EC 4.2.1.12). Catalysed by phosphogluconate dehydratase: IT893_12555.
(4) 2-Dehydro-3-deoxy-6-phospho-D-gluconate <=> D-Glyceraldehyde 3-phosphate + Pyruvate (R05605, EC 4.1.2.14). Catalysed by 2-dehydro-3-deoxyphosphogluconate aldolase / (4S)-4-hydroxy-2-oxoglutarate aldolase: IT893_12545.

Pentose phosphate pathway (Pentose phosphate cycle) (module M00004, partly present)
(1) beta-D-Glucose 6-phosphate => D-Glucono-1,5-lactone 6-phosphate. Reaction R02736 (zwf), as in step 1 of module M00008. Alternatively: beta-D-Glucose 6-phosphate + NAD+ <=> D-Glucono-1,5-lactone 6-phosphate + NADH + H+ (R10907, EC 1.1.1.363). Catalysed by glucose-6-phosphate 1-dehydrogenase: zwf.
(2) D-Glucono-1,5-lactone 6-phosphate => 6-Phospho-D-gluconate. Reaction R02035 (pgl), as in step 2 of module M00008.
(3) 6-Phospho-D-gluconate => D-Ribulose 5-phosphate. Reaction R01528 or R10221.
(4) D-Ribulose 5-phosphate <=> D-Xylulose 5-phosphate. Reaction R01529 (IT893_18350), as in step 4 of module M00007.
(5) From the product of step 3: D-Ribulose 5-phosphate <=> D-Ribose 5-phosphate. Reaction R01056 (rpiB), as in step 5 of module M00007.
(6) D-Ribose 5-phosphate + D-Xylulose 5-phosphate <=> Sedoheptulose 7-phosphate + D-Glyceraldehyde 3-phosphate. Reaction R01641 (tkt), as in step 3 of module M00007.
(7) Sedoheptulose 7-phosphate + D-Glyceraldehyde 3-phosphate <=> D-Erythrose 4-phosphate + D-Fructose 6-phosphate. Reaction R08575 (fsa), as in step 2 of module M00007.
(8) D-Erythrose 4-phosphate + D-Xylulose 5-phosphate <=> D-Fructose 6-phosphate + D-Glyceraldehyde 3-phosphate. Reaction R01067 (tkt), as in step 1 of module M00007.
(9) D-Fructose 6-phosphate <=> alpha-D-Glucose 6-phosphate. alpha-D-Glucose 6-phosphate <=> D-Fructose 6-phosphate (R13199, EC 5.3.1.9). Catalysed by glucose-6-phosphate isomerase: pgi (IT893_07580).
(10) alpha-D-Glucose 6-phosphate <=> beta-D-Glucose 6-phosphate (R02739, EC 5.3.1.9). Catalysed by glucose-6-phosphate isomerase: pgi.

Formaldehyde assimilation, ribulose monophosphate pathway (module M00345, partly present)
(1) D-Ribulose 5-phosphate + Formaldehyde <=> D-arabino-Hex-3-ulose 6-phosphate. Reaction R05338.
(2) D-arabino-Hex-3-ulose 6-phosphate <=> D-Fructose 6-phosphate. Reaction R05339.
(3) D-Fructose 6-phosphate => D-Fructose 1,6-bisphosphate. ATP + D-Fructose 6-phosphate <=> ADP + D-Fructose 1,6-bisphosphate (R00756, EC 2.7.1.11). Catalysed by ATP-dependent phosphofructokinase / diphosphate-dependent phosphofructokinase: IT893_13585.
(4) D-Fructose 1,6-bisphosphate <=> D-Glyceraldehyde 3-phosphate. D-Fructose 1,6-bisphosphate <=> Glycerone phosphate + D-Glyceraldehyde 3-phosphate (R01068, EC 4.1.2.13). Catalysed by fructose-bisphosphate aldolase, class II: fbaA (IT893_08990).

Further reactions
- D-Ribose 5-phosphate <=> 5-Phospho-alpha-D-ribose 1-diphosphate. ATP + D-Ribose 5-phosphate <=> AMP + 5-Phospho-alpha-D-ribose 1-diphosphate (R01049, EC 2.7.6.1). Catalysed by ribose-phosphate pyrophosphokinase: IT893_15455.
- 2-Dehydro-3-deoxy-D-gluconate => 2-Dehydro-3-deoxy-6-phospho-D-gluconate. ATP + 2-Dehydro-3-deoxy-D-gluconate <=> ADP + 2-Dehydro-3-deoxy-6-phospho-D-gluconate (R01541, EC 2.7.1.45). Catalysed by 2-dehydro-3-deoxygluconokinase: IT893_12665.
- D-Fructose 6-phosphate <=> D-Fructose 1,6-bisphosphate. Diphosphate + D-Fructose 6-phosphate <=> Orthophosphate + D-Fructose 1,6-bisphosphate (R00764, EC 2.7.1.90). Catalysed by ATP-dependent phosphofructokinase / diphosphate-dependent phosphofructokinase: IT893_13585.
- D-Fructose 1,6-bisphosphate => D-Fructose 6-phosphate. D-Fructose 1,6-bisphosphate + H2O <=> D-Fructose 6-phosphate + Orthophosphate (R00762, EC 3.1.3.11). Catalysed by fructose-1,6-bisphosphatase II / sedoheptulose-1,7-bisphosphatase: glpX (IT893_10360).
- alpha-D-Glucose 6-phosphate <=> beta-D-Fructose 6-phosphate (R02740, EC 5.3.1.9). Catalysed by glucose-6-phosphate isomerase: pgi.
- D-Gluconic acid => 6-Phospho-D-gluconate. ATP + D-Gluconic acid <=> ADP + 6-Phospho-D-gluconate (R01737, EC 2.7.1.12). Catalysed by gluconokinase: IT893_03440.
- D-Glycerate => 2-Phospho-D-glycerate. D-Glycerate + ATP <=> 2-Phospho-D-glycerate + ADP (R08572, EC 2.7.1.165). Catalysed by glycerate 2-kinase: IT893_11390.
- D-Glucose => D-Glucono-1,5-lactone. D-Glucose + Quinone <=> D-Glucono-1,5-lactone + Hydroquinone (R00305, EC 1.1.5.9). Catalysed by glucose dehydrogenase: IT893_12475.
- D-Glucono-1,5-lactone => D-Gluconic acid. D-Glucono-1,5-lactone + H2O <=> D-Gluconic acid (R01519, EC 3.1.1.17). Catalysed by gluconolactonase: IT893_08700.
- D-Ribose <=> D-Ribose 5-phosphate. ATP + D-Ribose <=> ADP + D-Ribose 5-phosphate (R01051, EC 2.7.1.15). Catalysed by ribokinase: rbsK (IT893_16685).
- alpha-D-Ribose 1-phosphate <=> D-Ribose 5-phosphate (R01057, EC 5.4.2.7). Catalysed by phosphopentomutase: IT893_08895.
- 2-Deoxy-D-ribose 1-phosphate <=> 2-Deoxy-D-ribose 5-phosphate (R02749, EC 5.4.2.7). Catalysed by phosphopentomutase: IT893_08895.
- 2-Deoxy-D-ribose 5-phosphate <=> D-Glyceraldehyde 3-phosphate. 2-Deoxy-D-ribose 5-phosphate <=> D-Glyceraldehyde 3-phosphate + Acetaldehyde (R01066, EC 4.1.2.4). Catalysed by deoxyribose-phosphate aldolase: deoC (IT893_08890).
- Deoxyribose <=> 2-Deoxy-D-ribose 5-phosphate. 2-Deoxy-D-ribose 5-phosphate + ADP <=> Deoxyribose + ATP (R02750, EC 2.7.1.15). Catalysed by ribokinase: rbsK.
- D-Glucose => D-Glucono-1,5-lactone. D-Glucose + Ubiquinone <=> D-Glucono-1,5-lactone + Ubiquinol (R06620, EC 1.1.5.2). Catalysed by quinoprotein glucose dehydrogenase: IT893_05940.
- D-Ribose 1,5-bisphosphate => 5-Phospho-alpha-D-ribose 1-diphosphate. D-Ribose 1,5-bisphosphate + ATP <=> 5-Phospho-alpha-D-ribose 1-diphosphate + ADP (R06836, EC 2.7.4.23). Catalysed by ribose 1,5-bisphosphokinase: phnN (IT893_00975).

Modules complete in this genome
- PRPP biosynthesis, ribose-5P => PRPP (M00005)
- Pentose phosphate pathway, non-oxidative phase, fructose-6P => ribose-5P (M00007)
- Entner-Doudoroff pathway, glucose-6P => glyceraldehyde-3P + pyruvate (M00008)
